Fatty acid metabolism - Leadbetterella byssophila
KEGG pathway lby01212
Organism: Leadbetterella byssophila (Prokaryotes > Bacteria > Bacteroidota > Leadbetterella)
Genes are placed on KEGG's reference pathway by orthology. The organism may not use every step.
Class: Pathway map

## Fatty acid biosynthesis, elongation (module M00083, complete in this genome)
Step 1: Acetyl-[acyl-carrier protein] + Malonyl-[acyl-carrier protein] => Acetoacetyl-[acp]. Acetyl-[acyl-carrier protein] + Malonyl-[acyl-carrier protein] <=> Acetoacetyl-[acp] + CO2 + Acyl-carrier protein (R04355, EC 2.3.1.179, 2.3.1.41). Catalysed by 3-oxoacyl-[acyl-carrier-protein] synthase I: Lbys_1475, Lbys_1498; 3-oxoacyl-[acyl-carrier-protein] synthase II: Lbys_1171, Lbys_1495, Lbys_2368.
Step 2: Acetoacetyl-[acp] => (3R)-3-Hydroxybutanoyl-[acyl-carrier protein]. (3R)-3-Hydroxybutanoyl-[acyl-carrier protein] + NADP+ <=> Acetoacetyl-[acp] + NADPH + H+ (R04533, EC 1.1.1.100). Catalysed by 3-oxoacyl-[acyl-carrier protein] reductase: Lbys_0190, Lbys_0192, Lbys_1004, Lbys_1474, Lbys_1568, Lbys_2006, Lbys_2452.
Step 3: (3R)-3-Hydroxybutanoyl-[acyl-carrier protein] => But-2-enoyl-[acyl-carrier protein]. (3R)-3-Hydroxybutanoyl-[acyl-carrier protein] <=> But-2-enoyl-[acyl-carrier protein] + H2O (R04428, EC 4.2.1.59). Catalysed by 3-hydroxyacyl-[acyl-carrier-protein] dehydratase: Lbys_1489; UDP-3-O-[3-hydroxymyristoyl] N-acetylglucosamine deacetylase / 3-hydroxyacyl-[acyl-carrier-protein] dehydratase: Lbys_1662.
Step 4: But-2-enoyl-[acyl-carrier protein] => Butyryl-[acp]. Butyryl-[acp] + NAD+ <=> But-2-enoyl-[acyl-carrier protein] + NADH + H+ (R04429, EC 1.3.1.9). Catalysed by enoyl-[acyl-carrier protein] reductase I: Lbys_2165. Alternatively: Butyryl-[acp] + NADP+ <=> But-2-enoyl-[acyl-carrier protein] + NADPH + H+ (R04430, EC 1.3.1.10). Catalysed by enoyl-[acyl-carrier protein] reductase I: Lbys_2165.
Step 5: Butyryl-[acp] + Malonyl-[acyl-carrier protein] => 3-Oxohexanoyl-[acp]. Butyryl-[acp] + Malonyl-[acyl-carrier protein] <=> 3-Oxohexanoyl-[acp] + CO2 + Acyl-carrier protein (R04952, EC 2.3.1.179, 2.3.1.41). Catalysed by 3-oxoacyl-[acyl-carrier-protein] synthase I: Lbys_1475, Lbys_1498; 3-oxoacyl-[acyl-carrier-protein] synthase II: Lbys_1171, Lbys_1495, Lbys_2368.
Step 6: 3-Oxohexanoyl-[acp] => (3R)-3-Hydroxyhexanoyl-[acyl-carrier protein]. (3R)-3-Hydroxyhexanoyl-[acyl-carrier protein] + NADP+ <=> 3-Oxohexanoyl-[acp] + NADPH + H+ (R04953, EC 1.1.1.100). Catalysed by 3-oxoacyl-[acyl-carrier protein] reductase: Lbys_0190, Lbys_0192, Lbys_1004, Lbys_1474, Lbys_1568, Lbys_2006, Lbys_2452.
Step 7: (3R)-3-Hydroxyhexanoyl-[acyl-carrier protein] => trans-Hex-2-enoyl-[acp]. (3R)-3-Hydroxyhexanoyl-[acyl-carrier protein] <=> trans-Hex-2-enoyl-[acp] + H2O (R04954, EC 4.2.1.59). Catalysed by 3-hydroxyacyl-[acyl-carrier-protein] dehydratase: Lbys_1489; UDP-3-O-[3-hydroxymyristoyl] N-acetylglucosamine deacetylase / 3-hydroxyacyl-[acyl-carrier-protein] dehydratase: Lbys_1662.
Step 8: trans-Hex-2-enoyl-[acp] => Hexanoyl-[acp]. Hexanoyl-[acp] + NAD+ <=> trans-Hex-2-enoyl-[acp] + NADH + H+ (R04955, EC 1.3.1.9). Catalysed by enoyl-[acyl-carrier protein] reductase I: Lbys_2165. Alternatively: Hexanoyl-[acp] + NADP+ <=> trans-Hex-2-enoyl-[acp] + NADPH + H+ (R04956, EC 1.3.1.10). Catalysed by enoyl-[acyl-carrier protein] reductase I: Lbys_2165.
Step 9: Hexanoyl-[acp] + Malonyl-[acyl-carrier protein] => 3-Oxooctanoyl-[acp]. Hexanoyl-[acp] + Malonyl-[acyl-carrier protein] <=> 3-Oxooctanoyl-[acp] + CO2 + Acyl-carrier protein (R04957, EC 2.3.1.179, 2.3.1.41). Catalysed by 3-oxoacyl-[acyl-carrier-protein] synthase I: Lbys_1475, Lbys_1498; 3-oxoacyl-[acyl-carrier-protein] synthase II: Lbys_1171, Lbys_1495, Lbys_2368.
Step 10: 3-Oxooctanoyl-[acp] => (3R)-3-Hydroxyoctanoyl-[acyl-carrier protein]. (3R)-3-Hydroxyoctanoyl-[acyl-carrier protein] + NADP+ <=> 3-Oxooctanoyl-[acp] + NADPH + H+ (R04536, EC 1.1.1.100). Catalysed by 3-oxoacyl-[acyl-carrier protein] reductase: Lbys_0190, Lbys_0192, Lbys_1004, Lbys_1474, Lbys_1568, Lbys_2006, Lbys_2452.
Step 11: (3R)-3-Hydroxyoctanoyl-[acyl-carrier protein] => trans-Oct-2-enoyl-[acp]. (3R)-3-Hydroxyoctanoyl-[acyl-carrier protein] <=> trans-Oct-2-enoyl-[acp] + H2O (R04537, EC 4.2.1.59). Catalysed by 3-hydroxyacyl-[acyl-carrier-protein] dehydratase: Lbys_1489; UDP-3-O-[3-hydroxymyristoyl] N-acetylglucosamine deacetylase / 3-hydroxyacyl-[acyl-carrier-protein] dehydratase: Lbys_1662.
Step 12: trans-Oct-2-enoyl-[acp] => Octanoyl-[acp]. Octanoyl-[acp] + NAD+ <=> trans-Oct-2-enoyl-[acp] + NADH + H+ (R04958, EC 1.3.1.9). Catalysed by enoyl-[acyl-carrier protein] reductase I: Lbys_2165. Alternatively: Octanoyl-[acp] + NADP+ <=> trans-Oct-2-enoyl-[acp] + NADPH + H+ (R04959, EC 1.3.1.10). Catalysed by enoyl-[acyl-carrier protein] reductase I: Lbys_2165.
Step 13: Octanoyl-[acp] + Malonyl-[acyl-carrier protein] => 3-Oxodecanoyl-[acp]. Octanoyl-[acp] + Malonyl-[acyl-carrier protein] <=> 3-Oxodecanoyl-[acp] + CO2 + Acyl-carrier protein (R04960, EC 2.3.1.179, 2.3.1.41). Catalysed by 3-oxoacyl-[acyl-carrier-protein] synthase I: Lbys_1475, Lbys_1498; 3-oxoacyl-[acyl-carrier-protein] synthase II: Lbys_1171, Lbys_1495, Lbys_2368.
Step 14: 3-Oxodecanoyl-[acp] => (3R)-3-Hydroxydecanoyl-[acyl-carrier protein]. (3R)-3-Hydroxydecanoyl-[acyl-carrier protein] + NADP+ <=> 3-Oxodecanoyl-[acp] + NADPH (R04534, EC 1.1.1.100). Catalysed by 3-oxoacyl-[acyl-carrier protein] reductase: Lbys_0190, Lbys_0192, Lbys_1004, Lbys_1474, Lbys_1568, Lbys_2006, Lbys_2452.
Step 15: (3R)-3-Hydroxydecanoyl-[acyl-carrier protein] => trans-Dec-2-enoyl-[acp]. (3R)-3-Hydroxydecanoyl-[acyl-carrier protein] <=> trans-Dec-2-enoyl-[acp] + H2O (R04535, EC 4.2.1.59). Catalysed by 3-hydroxyacyl-[acyl-carrier-protein] dehydratase: Lbys_1489; UDP-3-O-[3-hydroxymyristoyl] N-acetylglucosamine deacetylase / 3-hydroxyacyl-[acyl-carrier-protein] dehydratase: Lbys_1662.
Step 16: trans-Dec-2-enoyl-[acp] => Decanoyl-[acp]. Decanoyl-[acp] + NAD+ <=> trans-Dec-2-enoyl-[acp] + NADH + H+ (R04961, EC 1.3.1.9). Catalysed by enoyl-[acyl-carrier protein] reductase I: Lbys_2165. Alternatively: Decanoyl-[acp] + NADP+ <=> trans-Dec-2-enoyl-[acp] + NADPH + H+ (R04962, EC 1.3.1.10). Catalysed by enoyl-[acyl-carrier protein] reductase I: Lbys_2165.
Step 17: Decanoyl-[acp] + Malonyl-[acyl-carrier protein] => 3-Oxododecanoyl-[acp]. Decanoyl-[acp] + Malonyl-[acyl-carrier protein] <=> 3-Oxododecanoyl-[acp] + CO2 + Acyl-carrier protein (R04963, EC 2.3.1.179, 2.3.1.41). Catalysed by 3-oxoacyl-[acyl-carrier-protein] synthase I: Lbys_1475, Lbys_1498; 3-oxoacyl-[acyl-carrier-protein] synthase II: Lbys_1171, Lbys_1495, Lbys_2368.
Step 18: 3-Oxododecanoyl-[acp] => (3R)-3-Hydroxydodecanoyl-[acyl-carrier protein]. (3R)-3-Hydroxydodecanoyl-[acyl-carrier protein] + NADP+ <=> 3-Oxododecanoyl-[acp] + NADPH + H+ (R04964, EC 1.1.1.100). Catalysed by 3-oxoacyl-[acyl-carrier protein] reductase: Lbys_0190, Lbys_0192, Lbys_1004, Lbys_1474, Lbys_1568, Lbys_2006, Lbys_2452.
Step 19: (3R)-3-Hydroxydodecanoyl-[acyl-carrier protein] => trans-Dodec-2-enoyl-[acp]. (3R)-3-Hydroxydodecanoyl-[acyl-carrier protein] <=> trans-Dodec-2-enoyl-[acp] + H2O (R04965, EC 4.2.1.59). Catalysed by 3-hydroxyacyl-[acyl-carrier-protein] dehydratase: Lbys_1489; UDP-3-O-[3-hydroxymyristoyl] N-acetylglucosamine deacetylase / 3-hydroxyacyl-[acyl-carrier-protein] dehydratase: Lbys_1662.
Step 20: trans-Dodec-2-enoyl-[acp] => Dodecanoyl-[acyl-carrier protein]. Dodecanoyl-[acyl-carrier protein] + NAD+ <=> trans-Dodec-2-enoyl-[acp] + NADH + H+ (R04724, EC 1.3.1.9). Catalysed by enoyl-[acyl-carrier protein] reductase I: Lbys_2165. Alternatively: Dodecanoyl-[acyl-carrier protein] + NADP+ <=> trans-Dodec-2-enoyl-[acp] + NADPH + H+ (R04725, EC 1.3.1.10). Catalysed by enoyl-[acyl-carrier protein] reductase I: Lbys_2165.
Step 21: Dodecanoyl-[acyl-carrier protein] + Malonyl-[acyl-carrier protein] => 3-Oxotetradecanoyl-[acp]. Dodecanoyl-[acyl-carrier protein] + Malonyl-[acyl-carrier protein] <=> 3-Oxotetradecanoyl-[acp] + CO2 + Acyl-carrier protein (R04726, EC 2.3.1.179, 2.3.1.41). Catalysed by 3-oxoacyl-[acyl-carrier-protein] synthase I: Lbys_1475, Lbys_1498; 3-oxoacyl-[acyl-carrier-protein] synthase II: Lbys_1171, Lbys_1495, Lbys_2368.
Step 22: 3-Oxotetradecanoyl-[acp] => (3R)-3-Hydroxytetradecanoyl-[acyl-carrier protein]. (3R)-3-Hydroxytetradecanoyl-[acyl-carrier protein] + NADP+ <=> 3-Oxotetradecanoyl-[acp] + NADPH + H+ (R04566, EC 1.1.1.100). Catalysed by 3-oxoacyl-[acyl-carrier protein] reductase: Lbys_0190, Lbys_0192, Lbys_1004, Lbys_1474, Lbys_1568, Lbys_2006, Lbys_2452.
Step 23: (3R)-3-Hydroxytetradecanoyl-[acyl-carrier protein] => trans-Tetradec-2-enoyl-[acp]. (3R)-3-Hydroxytetradecanoyl-[acyl-carrier protein] <=> trans-Tetradec-2-enoyl-[acp] + H2O (R04568, EC 4.2.1.59). Catalysed by 3-hydroxyacyl-[acyl-carrier-protein] dehydratase: Lbys_1489; UDP-3-O-[3-hydroxymyristoyl] N-acetylglucosamine deacetylase / 3-hydroxyacyl-[acyl-carrier-protein] dehydratase: Lbys_1662.
Step 24: trans-Tetradec-2-enoyl-[acp] => Tetradecanoyl-[acp]. Tetradecanoyl-[acp] + NAD+ <=> trans-Tetradec-2-enoyl-[acp] + NADH + H+ (R04966, EC 1.3.1.9). Catalysed by enoyl-[acyl-carrier protein] reductase I: Lbys_2165. Alternatively: Tetradecanoyl-[acp] + NADP+ <=> trans-Tetradec-2-enoyl-[acp] + NADPH + H+ (R04967, EC 1.3.1.10). Catalysed by enoyl-[acyl-carrier protein] reductase I: Lbys_2165.
Step 25: Tetradecanoyl-[acp] + Malonyl-[acyl-carrier protein] => 3-Oxohexadecanoyl-[acp]. Tetradecanoyl-[acp] + Malonyl-[acyl-carrier protein] <=> 3-Oxohexadecanoyl-[acp] + CO2 + Acyl-carrier protein (R04968, EC 2.3.1.179, 2.3.1.41). Catalysed by 3-oxoacyl-[acyl-carrier-protein] synthase I: Lbys_1475, Lbys_1498; 3-oxoacyl-[acyl-carrier-protein] synthase II: Lbys_1171, Lbys_1495, Lbys_2368.
Step 26: 3-Oxohexadecanoyl-[acp] => (3R)-3-Hydroxypalmitoyl-[acyl-carrier protein]. (3R)-3-Hydroxypalmitoyl-[acyl-carrier protein] + NADP+ <=> 3-Oxohexadecanoyl-[acp] + NADPH + H+ (R04543, EC 1.1.1.100). Catalysed by 3-oxoacyl-[acyl-carrier protein] reductase: Lbys_0190, Lbys_0192, Lbys_1004, Lbys_1474, Lbys_1568, Lbys_2006, Lbys_2452.
Step 27: (3R)-3-Hydroxypalmitoyl-[acyl-carrier protein] => trans-Hexadec-2-enoyl-[acp]. (3R)-3-Hydroxypalmitoyl-[acyl-carrier protein] <=> trans-Hexadec-2-enoyl-[acp] + H2O (R04544, EC 4.2.1.59). Catalysed by 3-hydroxyacyl-[acyl-carrier-protein] dehydratase: Lbys_1489; UDP-3-O-[3-hydroxymyristoyl] N-acetylglucosamine deacetylase / 3-hydroxyacyl-[acyl-carrier-protein] dehydratase: Lbys_1662.
Step 28: trans-Hexadec-2-enoyl-[acp] => Hexadecanoyl-[acp]. Hexadecanoyl-[acp] + NAD+ <=> trans-Hexadec-2-enoyl-[acp] + NADH + H+ (R04969, EC 1.3.1.9). Catalysed by enoyl-[acyl-carrier protein] reductase I: Lbys_2165. Alternatively: Hexadecanoyl-[acp] + NADP+ <=> trans-Hexadec-2-enoyl-[acp] + NADPH + H+ (R04970, EC 1.3.1.10). Catalysed by enoyl-[acyl-carrier protein] reductase I: Lbys_2165.

## Fatty acid biosynthesis, initiation (module M00082, complete in this genome)
Step 1: Acetyl-CoA => Malonyl-CoA. ATP + Acetyl-CoA + HCO3- <=> ADP + Orthophosphate + Malonyl-CoA (R00742, EC 6.4.1.2). Catalysed by acetyl-CoA carboxylase, biotin carboxylase subunit: Lbys_1690; acetyl-CoA carboxylase carboxyl transferase subunit alpha: Lbys_0311; acetyl-CoA carboxylase carboxyl transferase subunit beta: Lbys_2572; acetyl-CoA carboxylase biotin carboxyl carrier protein: Lbys_1689.
Step 2: Malonyl-CoA => Malonyl-[acyl-carrier protein]. Malonyl-CoA + Acyl-carrier protein <=> CoA + Malonyl-[acyl-carrier protein] (R01626, EC 2.3.1.39). Catalysed by [acyl-carrier-protein] S-malonyltransferase: Lbys_2499.
Step 3: From the substrate of step 1: Acetyl-CoA => Acetyl-[acyl-carrier protein]. Reaction R01624. No gene is listed for this step.
Step 4: Acetyl-[acyl-carrier protein] + Malonyl-[acyl-carrier protein] => Acetoacetyl-[acp]. Reaction R04355 (Lbys_1475, Lbys_1498, Lbys_1171, Lbys_1495, Lbys_2368), as in step 1 of module M00083.
  Alternative to steps 3-4: Acetyl-CoA + Malonyl-[acyl-carrier protein] => Acetoacetyl-[acp]. Acetyl-CoA + Malonyl-[acyl-carrier protein] <=> Acetoacetyl-[acp] + CoA + CO2 (R10707, EC 2.3.1.180). Catalysed by 3-oxoacyl-[acyl-carrier-protein] synthase III: Lbys_1508, Lbys_1686, Lbys_2790.

## Further reactions
  (S)-3-Hydroxyhexadecanoyl-CoA <=> 3-Oxopalmitoyl-CoA. (S)-3-Hydroxyhexadecanoyl-CoA + NAD+ <=> 3-Oxopalmitoyl-CoA + NADH + H+ (R04737, EC 1.1.1.35). Catalysed by 3-hydroxyacyl-CoA dehydrogenase: Lbys_2827.
  3-Oxopalmitoyl-CoA <=> Tetradecanoyl-CoA + Acetyl-CoA. Tetradecanoyl-CoA + Acetyl-CoA <=> CoA + 3-Oxopalmitoyl-CoA (R03991, EC 2.3.1.16). Catalysed by acetyl-CoA acyltransferase: Lbys_2828.
  (S)-3-Hydroxytetradecanoyl-CoA <=> 3-Oxotetradecanoyl-CoA. (S)-3-Hydroxytetradecanoyl-CoA + NAD+ <=> 3-Oxotetradecanoyl-CoA + NADH (R04739, EC 1.1.1.35). Catalysed by 3-hydroxyacyl-CoA dehydrogenase: Lbys_2827.
  3-Oxotetradecanoyl-CoA <=> Lauroyl-CoA + Acetyl-CoA. Lauroyl-CoA + Acetyl-CoA <=> CoA + 3-Oxotetradecanoyl-CoA (R03858, EC 2.3.1.16). Catalysed by acetyl-CoA acyltransferase: Lbys_2828.
  (S)-3-Hydroxydodecanoyl-CoA <=> 3-Oxododecanoyl-CoA. (S)-3-Hydroxydodecanoyl-CoA + NAD+ <=> 3-Oxododecanoyl-CoA + NADH + H+ (R04741, EC 1.1.1.35). Catalysed by 3-hydroxyacyl-CoA dehydrogenase: Lbys_2827.
  3-Oxododecanoyl-CoA <=> Decanoyl-CoA + Acetyl-CoA. Decanoyl-CoA + Acetyl-CoA <=> CoA + 3-Oxododecanoyl-CoA (R04742, EC 2.3.1.16). Catalysed by acetyl-CoA acyltransferase: Lbys_2828.
  (S)-Hydroxydecanoyl-CoA <=> 3-Oxodecanoyl-CoA. (S)-Hydroxydecanoyl-CoA + NAD+ <=> 3-Oxodecanoyl-CoA + NADH + H+ (R04743, EC 1.1.1.35). Catalysed by 3-hydroxyacyl-CoA dehydrogenase: Lbys_2827.
  3-Oxodecanoyl-CoA <=> Octanoyl-CoA + Acetyl-CoA. Octanoyl-CoA + Acetyl-CoA <=> CoA + 3-Oxodecanoyl-CoA (R03778, EC 2.3.1.16). Catalysed by acetyl-CoA acyltransferase: Lbys_2828.
  (S)-3-Hydroxyoctanoyl-CoA <=> 3-Oxooctanoyl-CoA. (S)-3-Hydroxyoctanoyl-CoA + NAD+ <=> 3-Oxooctanoyl-CoA + NADH + H+ (R04745, EC 1.1.1.35). Catalysed by 3-hydroxyacyl-CoA dehydrogenase: Lbys_2827.
  3-Oxooctanoyl-CoA <=> Hexanoyl-CoA + Acetyl-CoA. Hexanoyl-CoA + Acetyl-CoA <=> CoA + 3-Oxooctanoyl-CoA (R04747, EC 2.3.1.16). Catalysed by acetyl-CoA acyltransferase: Lbys_2828.
  (S)-Hydroxyhexanoyl-CoA <=> 3-Oxohexanoyl-CoA. (S)-Hydroxyhexanoyl-CoA + NAD+ <=> 3-Oxohexanoyl-CoA + NADH + H+ (R04748, EC 1.1.1.35). Catalysed by 3-hydroxyacyl-CoA dehydrogenase: Lbys_2827.
  3-Oxohexanoyl-CoA <=> Butanoyl-CoA + Acetyl-CoA. Acetyl-CoA + Butanoyl-CoA <=> CoA + 3-Oxohexanoyl-CoA (R01177, EC 2.3.1.16, 2.3.1.9). Catalysed by acetyl-CoA C-acetyltransferase: Lbys_3592; acetyl-CoA acyltransferase: Lbys_2828.
  (S)-3-Hydroxybutanoyl-CoA <=> Acetoacetyl-CoA. (S)-3-Hydroxybutanoyl-CoA + NAD+ <=> Acetoacetyl-CoA + NADH + H+ (R01975, EC 1.1.1.35). Catalysed by 3-hydroxyacyl-CoA dehydrogenase: Lbys_2827.
  Acetoacetyl-CoA <=> Acetyl-CoA. 2 Acetyl-CoA <=> CoA + Acetoacetyl-CoA (R00238, EC 2.3.1.16, 2.3.1.9). Catalysed by acetyl-CoA C-acetyltransferase: Lbys_3592; acetyl-CoA acyltransferase: Lbys_2828.
  Hexadecanoic acid => Palmitoyl-CoA. ATP + Hexadecanoic acid + CoA <=> AMP + Palmitoyl-CoA + Diphosphate (R01280, EC 6.2.1.3). Catalysed by long-chain-fatty-acid---CoA ligase: Lbys_2080.
  Hexadecanoyl-[acp] => 3-Oxostearoyl-[acp]. Hexadecanoyl-[acp] + Malonyl-[acyl-carrier protein] <=> 3-Oxostearoyl-[acp] + Acyl-carrier protein + CO2 (R07762, EC 2.3.1.179, 2.3.1.41). Catalysed by 3-oxoacyl-[acyl-carrier-protein] synthase I: Lbys_1475, Lbys_1498; 3-oxoacyl-[acyl-carrier-protein] synthase II: Lbys_1171, Lbys_1495, Lbys_2368.
  3-Oxostearoyl-[acp] => (3R)-3-Hydroxyoctadecanoyl-[acyl-carrier protein]. 3-Oxostearoyl-[acp] + NADPH + H+ <=> (3R)-3-Hydroxyoctadecanoyl-[acyl-carrier protein] + NADP+ (R07763, EC 1.1.1.100). Catalysed by 3-oxoacyl-[acyl-carrier protein] reductase: Lbys_0190, Lbys_0192, Lbys_1004, Lbys_1474, Lbys_1568, Lbys_2006, Lbys_2452.
  (3R)-3-Hydroxyoctadecanoyl-[acyl-carrier protein] => (2E)-Octadecenoyl-[acp]. (3R)-3-Hydroxyoctadecanoyl-[acyl-carrier protein] <=> (2E)-Octadecenoyl-[acp] + H2O (R07764, EC 2.3.1.-, 4.2.1.-). Catalysed by 3-hydroxyacyl-[acyl-carrier-protein] dehydratase: Lbys_1489.
  (2E)-Octadecenoyl-[acp] => Octadecanoyl-[acyl-carrier protein]. (2E)-Octadecenoyl-[acp] + NADH + H+ <=> Octadecanoyl-[acyl-carrier protein] + NAD+ (R07765, EC 1.3.1.9). Catalysed by enoyl-[acyl-carrier protein] reductase I: Lbys_2165.
  Links Octadecanoyl-[acyl-carrier protein] and Oleoyl-[acyl-carrier protein]. Octadecanoyl-[acyl-carrier protein] + 2 Reduced ferredoxin + Oxygen + 2 H+ <=> Oleoyl-[acyl-carrier protein] + 2 Oxidized ferredoxin + 2 H2O (R03370, EC 1.14.19.2). Catalysed by acyl-[acyl-carrier protein] desaturase: Lbys_3166.

## Modules complete in this genome
  beta-Oxidation, acyl-CoA synthesis (M00086)
  Fatty acid biosynthesis, initiation (M00082)
  Fatty acid biosynthesis, elongation (M00083)
